Lactobacillus agilis strain UMNLA7 (Tjmoutinho/Lactobacillus): Naphthalene degradation
Organism: Ligilactobacillus agilis
7 reactions and 4 genes.
The model file names no subsystems; reactions are grouped by the subsystem or pathway that their identifiers have in BiGG, VMH, KEGG or MetaCyc, so a group may be only a fragment of its pathway.

- H2O + NAD + 3-Methylsalicylaldehyde <-> NADH + 2 H+ + 3-Methylsalicylate in the cytosol. rxn04723 (EC 1.2.1.-), encoded by 1601_._6_._peg_._1196.
- NAD + (2-Naphthyl)methanol <-> NADH + H+ + 2-Naphthaldehyde in the cytosol. (2-naphthyl)methanol:NAD+ oxidoreductase (EC 1.1.1.1), encoded by 1601_._6_._peg_._2106 or 1601_._6_._peg_._745 or 1601_._6_._peg_._976.
- H2O + NAD + 2-Naphthaldehyde <-> NADH + 2 H+ + 2-Naphthoic acid in the cytosol. rxn04737 (EC 1.2.1.-), encoded by 1601_._6_._peg_._1196.
- H2O + NAD + Salicylaldehyde <-> NADH + 2 H+ + SALC in the cytosol. salicylaldehyde:NAD+ oxidoreductase (EC 1.2.1.-, 1.2.1.65), encoded by 1601_._6_._peg_._1196.
- NAD + 1-Naphthalenemethanol <-> NADH + H+ + 1-Naphthaldehyde in the cytosol. 1-hydroxymethylnaphthalene:NAD+ oxidoreductase (EC 1.1.1.1), encoded by 1601_._6_._peg_._2106 or 1601_._6_._peg_._745 or 1601_._6_._peg_._976.
- H2O + NAD + 1-Naphthaldehyde <-> NADH + 2 H+ + 1-Naphthoic acid in the cytosol. rxn04727 (EC 1.2.1.-), encoded by 1601_._6_._peg_._1196.
- H2O + NAD + 4-Hydroxymethylsalicylaldehyde <-> NADH + 2 H+ + 4-Hydroxymethylsalicylate in the cytosol. rxn04744 (EC 1.2.1.-), encoded by 1601_._6_._peg_._1196.